Latilactobacillus_curvatus_ELA214062__testmultiplegenomes.RAST.fbamodel (TheMEMOLab/SalmonMicrobialGenomeAtlas_SMGA): genome-scale metabolic model of Latilactobacillus curvatus
File Latilactobacillus_curvatus_ELA214062__testmultiplegenomes.RAST.fbamodel.sbml in the GitHub repository TheMEMOLab/SalmonMicrobialGenomeAtlas_SMGA.

The model has 855 reactions, 966 metabolites and 497 genes. Metabolites by compartment: cytosol_0 764, extracellular_0 202.
The model file names no subsystems; reactions are grouped by the subsystem or pathway that their identifiers have in BiGG, VMH, KEGG or MetaCyc, so a group may be only a fragment of its pathway.

Subsystems (reactions, genes):
- Reactions with no subsystem: 230, 172
- Transport: 115, 90
- Exchange and demand reactions: 102, 0
- Purine metabolism: 51, 47
- Pyrimidine metabolism: 49, 28
- Glycolysis / Gluconeogenesis: 16, 21
- Lipopolysaccharide biosynthesis: 16, 1
- Porphyrin and chlorophyll metabolism: 15, 3
- Fatty acid biosynthesis: 14, 6
- Amino sugar and nucleotide sugar metabolism: 11, 12
- Ubiquinone and other terpenoid-quinone biosynthesis: 11, 1
- Pentose phosphate pathway: 10, 9
- Alanine, aspartate and glutamate metabolism: 10, 10
- Terpenoid backbone biosynthesis: 10, 9
- Pantothenate and CoA biosynthesis: 9, 6
- One carbon pool by folate: 9, 6
- Peptidoglycan biosynthesis: 8, 6
- Galactose metabolism: 7, 9
- Nicotinate and nicotinamide metabolism: 7, 5
- Arginine and proline metabolism: 7, 4
- Glycine, serine and threonine metabolism: 7, 11
- Glycerophospholipid metabolism: 6, 8
- Pyruvate metabolism: 6, 7
- Fatty acid elongation: 6, 1
- Streptomycin biosynthesis: 6, 7
- Cysteine and methionine metabolism: 6, 6
- Thiamine metabolism: 6, 6
- Phenylalanine, tyrosine and tryptophan biosynthesis: 5, 5
- Starch and sucrose metabolism: 5, 6
- Methane metabolism: 4, 3
- Propanoate metabolism: 4, 7
- Glyoxylate and dicarboxylate metabolism: 4, 4
- Fructose and mannose metabolism: 4, 7
- Lysine biosynthesis: 4, 2
- Glutathione metabolism: 3, 2
- Folate biosynthesis: 3, 3
- D-Glutamine and D-glutamate metabolism: 3, 3
- glycerol-3-phosphate to cytochrome bo oxidase electron transfer: 2, 1
- Taurine and hypotaurine metabolism: 2, 4
- Phenylalanine metabolism: 2, 5
- Riboflavin metabolism: 2, 1
- Carbon fixation in photosynthetic organisms: 2, 2
- Glycerolipid metabolism: 2, 5
- Nitrogen metabolism: 2, 0
- Inositol phosphate metabolism: 2, 1
- Pentose and glucuronate interconversions: 2, 4
- Lipoic acid metabolism: 2, 1
- Biotin metabolism: 2, 1
- Vitamin B6 metabolism: 2, 1
- D-Alanine metabolism: 2, 3
- Valine, leucine and isoleucine biosynthesis: 2, 1
- superpathway of chorismate metabolism: 2, 0
- Lipid A-core biosynthesis (E. coli K-12): 2, 0
- (aminomethyl)phosphonate degradation: 1, 1
- Fatty Acid Degradation: 1, 1
- glycerol degradation I: 1, 3
- 1,3-propanediol biosynthesis (engineered): 1, 1
- Carbon fixation pathways in prokaryotes: 1, 1
- superoxide radicals degradation: 1, 1
- ATP biosynthesis: 1, 7
- superpathway of methylglyoxal degradation: 1, 1
- aerobic respiration I (cytochrome c): 1, 3
- sedoheptulose bisphosphate bypass: 1, 1
- pentose phosphate pathway (oxidative branch) I: 1, 1
- Butanoate metabolism: 1, 1
- methanogenesis from H2 and CO2: 1, 2
- Biosynthesis of siderophore group nonribosomal peptides: 1, 2
- poly(ribitol phosphate) wall teichoic acid biosynthesis I (B. subtilis): 1, 1
- Synthesis and degradation of ketone bodies: 1, 1
- Lysine degradation: 1, 0
- Butirosin and neomycin biosynthesis: 1, 1
- rubber biosynthesis: 1, 1
- glycerol degradation V: 1, 4
- heterolactic fermentation: 1, 2
- Tryptophan metabolism: 1, 0
- ophiobolin F biosynthesis: 1, 2
- Sulfur metabolism: 1, 3
- enterobacterial common antigen biosynthesis: 1, 1
- Valine, leucine and isoleucine degradation: 1, 1
- Benzoate degradation: 1, 1
- 9-decynoate biosynthesis: 1, 1
- thiamine diphosphate biosynthesis I (E. coli): 1, 1
- biotin biosynthesis I: 1, 2
- L-lysine degradation VII: 1, 0
- pyruvate fermentation to acetate and lactate I: 1, 4
- iron reduction and absorption: 1, 0
- choline-O-sulfate degradation: 1, 0

Biomass reaction GramNegativeBiomass auto biomass: 0.00280616 CoA + 0.0250106 core oligosaccharide lipid A + 0.179456 L-Serine + 0.352233 L-Valine + 0.00280616 Ca2+ + 0.00280616 TPP + 0.0472019 L-Tryptophan + 0.154519 L-Phenylalanine + 0.00280616 fe3 + 0.00280616 Menaquinone 8 + 0.00280616 NADP + 0.0792636 L-Histidine + 0.219088 L-Glutamine + 0.0311453 Stearoylcardiolipin (B. subtilis) + 0.127801 L-Methionine + 0.0250106 Peptidoglycan polymer (n subunits) + 40.1102 ATP + 0.00280616 Mn2+ + 0.200831 L-Asparagine + 0.00280616 Zn2+ + 0.00280616 2-Demethylmenaquinone 8 + 0.246697 L-Arginine + 0.0841036 CTP + 0.0185855 dATP + 0.00280616 Cl- + 0.0908319 UTP + 0.0311453 phosphatidylethanolamine dioctadecanoyl + 0.00280616 Pyridoxal phosphate + 0.211073 L-Threonine + 0.00280616 S-Adenosyl-L-methionine + 0.0250106 Bactoprenyl diphosphate + 0.00280616 K+ + 0.00280616 Spermidine + 0.0761465 L-Cysteine + 0.200831 L-Aspartate + 0.00280616 Heme + 0.00280616 ACP + Protein biosynthesis + 35.5403 H2O + 0.00280616 Ubiquinone-8 + 0.285438 L-Lysine + 0.00280616 Tetrahydrofolate + 0.0134585 dCTP + 0.0185855 TTP + 0.00280616 Putrescine + 0.0134585 dGTP + 0.00280616 Sulfate + 0.00280616 Mg + 0.00280616 Calomide + 0.219088 L-Glutamate + 0.120677 L-Tyrosine + DNA replication + 0.50987 Glycine + 0.00280616 NAD + 0.00280616 Riboflavin + 0.375389 L-Leucine + 0.241799 L-Isoleucine + 0.00280616 Fe2+ + 0.00280616 Siroheme + 0.00280616 Cu2+ + 0.00280616 5-Methyltetrahydrofolate + RNA transcription + 0.00280616 BIOT + 0.00280616 GSH + 0.00280616 FAD + 0.00280616 UDP-N-acetylglucosamine + 0.427934 L-Alanine + 0.00280616 Co2+ + 0.0311453 Phosphatidylglycerol dioctadecanoyl + 0.00280616 10-Formyltetrahydrofolate + 0.135407 GTP + 0.184355 L-Proline + 0.00280616 FMN => 0.00280616 apo-ACP + 0.00280616 Cobinamide + 0.484606 PPi + 40 H+ + 0.00280616 Dimethylbenzimidazole + Biomass + 40 ADP + 0.0250106 Peptidoglycan polymer (n-1 subunits) + 39.9972 Phosphate